Cardiolipin Biosynthesis CL(14:0/16:1(9Z)/20:0/20:0) (SMP0082969, PW083987)

Organism: Caenorhabditis elegans
Category: Metabolite Pathway / Metabolic

Description
Cardiolipin (CL) is an important component of the inner mitochondrial membrane where it constitutes about 20% of the total lipid composition. It is essential for the optimal function of numerous enzymes that are involved in mitochondrial energy metabolism (Wikipedia). Cardiolipin biosynthesis occurs mainly in the mitochondria, but there also exists an alternative synthesis route for CDP-diacylglycerol that takes place in the endoplasmic reticulum. This second route may supplement this pathway. All membrane-localized enzymes are coloured dark green in the image. First, dihydroxyacetone phosphate (or glycerone phosphate) from glycolysis is used by the cytosolic enzyme glycerol-3-phosphate dehydrogenase [NAD(+)] to synthesize sn-glycerol 3-phosphate. Second, the mitochondrial outer membrane enzyme glycerol-3-phosphate acyltransferase esterifies an acyl-group to the sn-1 position of sn-glycerol 3-phosphate to form 1-acyl-sn-glycerol 3-phosphate (lysophosphatidic acid or LPA). Third, the enzyme 1-acyl-sn-glycerol-3-phosphate acyltransferase converts LPA into phosphatidic acid (PA or 1,2-diacyl-sn-glycerol 3-phosphate) by esterifying an acyl-group to the sn-2 position of the glycerol backbone. PA is then transferred to the inner mitochondrial membrane to continue cardiolipin synthesis. Fourth, magnesium-dependent phosphatidate cytidylyltransferase catalyzes the conversion of PA into CDP-diacylglycerol. Fifth, CDP-diacylglycerol--glycerol-3-phosphate 3-phosphatidyltransferase synthesizes phosphatidylglycerophosphate (PGP). Sixth, phosphatidylglycerophosphatase and protein-tyrosine phosphatase dephosphorylates PGP to form phosphatidylglycerol (PG). Last, cardiolipin synthase catalyzes the synthesis of cardiolipin by transferring a phosphatidyl group from a second CDP-diacylglycerol to PG.

Reactions and transport
1. NADH + Dihydroxyacetone phosphate + Hydrogen Ion => NAD + Glycerol 3-phosphate; catalyst: Glycerol-3-phosphate dehydrogenase [NAD(+)], cytoplasmic (gpdh-2)
2. Tetradecanoyl-CoA + Glycerol 3-phosphate => Coenzyme A + LPA(14:0/0:0); catalyst: Probable glycerol-3-phosphate acyltransferase, mitochondrial (acl-6)
3. LPA(14:0/0:0) + Palmitoleyl-CoA => Coenzyme A + PA(14:0/16:1(9Z)); catalyst: Putative 1-acyl-sn-glycerol-3-phosphate acyltransferase acl-1 (acl-1)
4. Transport: PA(14:0/16:1(9Z)) [Mitochondrial Outer Membrane] => PA(14:0/16:1(9Z)) [Mitochondrial Inner Membrane]
5. Cytidine triphosphate + PA(14:0/16:1(9Z)) => CDP-DG(14:0/16:1(9Z)) + Pyrophosphate; catalyst: Phosphatidate cytidylyltransferase (cdgs-1); EC 2.7.7.41
6. CDP-DG(14:0/16:1(9Z)) + Glycerol 3-phosphate => Cytidine monophosphate + PGP(14:0/16:1(9Z)); catalyst: CDP-diacylglycerol--glycerol-3-phosphate 3-phosphatidyltransferase (pgs-1); EC 2.7.8.5
7. Water + PGP(14:0/16:1(9Z)) => PG(14:0/16:1(9Z)) + Phosphate; catalyst: Uncharacterized protein (F13D11.3)
8. CDP-DG(20:0/20:0) + PG(14:0/16:1(9Z)) => Cytidine monophosphate + CL(14:0/16:1(9Z)/20:0/20:0); catalyst: Probable cardiolipin synthase (CMP-forming) (crls-1)

Linked pathways
Glycolysis via Dihydroxyacetone phosphate

Proteins
Probable glycerol-3-phosphate dehydrogenase 2 (gpdh-2, P34517); Probable cardiolipin synthase (CMP-forming) (crls-1, O01916); Uncharacterized protein (F13D11.3, Q19388); CDP-diacylglycerol--glycerol-3-phosphate 3-phosphatidyltransferase (pgs-1, Q9BL79); Phosphatidate cytidylyltransferase (cdgs-1, P53439); Putative 1-acyl-sn-glycerol-3-phosphate acyltransferase acl-1 (acl-1, Q93841); Probable glycerol-3-phosphate acyltransferase, mitochondrial (acl-6, Q22949)

Metabolites
CDP-DG(14:0/16:1(9Z)); CDP-DG(20:0/20:0); CL(14:0/16:1(9Z)/20:0/20:0); Coenzyme A; Cytidine monophosphate; Cytidine triphosphate; Dihydroxyacetone phosphate; Glycerol 3-phosphate; Hydrogen Ion; LPA(14:0/0:0); NAD; NADH; PA(14:0/16:1(9Z)); PG(14:0/16:1(9Z)); PGP(14:0/16:1(9Z)); Palmitoleyl-CoA; Phosphate; Pyrophosphate; Tetradecanoyl-CoA; Water

References
PMID 22409430, PMID 28978773, PMID 26121959, PMID 7906398, PMID 9851916, PMID 24449268